# Metabolic pathways - Verticillium alfalfae (part 1 of 9)
KEGG pathway val01100
Organism: Verticillium alfalfae (Eukaryotes > Fungi > Ascomycetes > Sordariomycetes)
Derived from the reference map by orthology, which does not show that the pathway is active here.
Class: Pathway map

[Fatty acid biosynthesis, elongation (module M00083, complete in this genome)]
1. Acetyl-[acyl-carrier protein] + Malonyl-[acyl-carrier protein] <=> Acetoacetyl-[acp]. Acetyl-[acyl-carrier protein] + Malonyl-[acyl-carrier protein] <=> Acetoacetyl-[acp] + CO2 + Acyl-carrier protein (R04355, EC 2.3.1.179, 2.3.1.86). Catalysed by fatty acid synthase subunit alpha, fungi type: VDBG_01020; 3-oxoacyl-[acyl-carrier-protein] synthase II: VDBG_08748.
2. Acetoacetyl-[acp] <=> (3R)-3-Hydroxybutanoyl-[acyl-carrier protein]. (3R)-3-Hydroxybutanoyl-[acyl-carrier protein] + NADP+ <=> Acetoacetyl-[acp] + NADPH + H+ (R04533, EC 1.1.1.100, 2.3.1.86). Catalysed by 3-oxoacyl-[acyl-carrier protein] reductase: VDBG_00575, VDBG_06297, VDBG_09243; fatty acid synthase subunit alpha, fungi type: VDBG_01020.
3. (3R)-3-Hydroxybutanoyl-[acyl-carrier protein] <=> But-2-enoyl-[acyl-carrier protein]. (3R)-3-Hydroxybutanoyl-[acyl-carrier protein] <=> But-2-enoyl-[acyl-carrier protein] + H2O (R04428, EC 2.3.1.86). Catalysed by fatty acid synthase subunit beta, fungi type: VDBG_01018.
4. But-2-enoyl-[acyl-carrier protein] <=> Butyryl-[acp]. Butyryl-[acp] + NADP+ <=> But-2-enoyl-[acyl-carrier protein] + NADPH + H+ (R04430, EC 2.3.1.86). Catalysed by fatty acid synthase subunit beta, fungi type: VDBG_01018.
5. Butyryl-[acp] + Malonyl-[acyl-carrier protein] <=> 3-Oxohexanoyl-[acp]. Butyryl-[acp] + Malonyl-[acyl-carrier protein] <=> 3-Oxohexanoyl-[acp] + CO2 + Acyl-carrier protein (R04952, EC 2.3.1.179, 2.3.1.86). Catalysed by fatty acid synthase subunit alpha, fungi type: VDBG_01020; 3-oxoacyl-[acyl-carrier-protein] synthase II: VDBG_08748.
6. 3-Oxohexanoyl-[acp] <=> (3R)-3-Hydroxyhexanoyl-[acyl-carrier protein]. (3R)-3-Hydroxyhexanoyl-[acyl-carrier protein] + NADP+ <=> 3-Oxohexanoyl-[acp] + NADPH + H+ (R04953, EC 1.1.1.100, 2.3.1.86). Catalysed by 3-oxoacyl-[acyl-carrier protein] reductase: VDBG_00575, VDBG_06297, VDBG_09243; fatty acid synthase subunit alpha, fungi type: VDBG_01020.
7. (3R)-3-Hydroxyhexanoyl-[acyl-carrier protein] <=> trans-Hex-2-enoyl-[acp]. (3R)-3-Hydroxyhexanoyl-[acyl-carrier protein] <=> trans-Hex-2-enoyl-[acp] + H2O (R04954, EC 2.3.1.86). Catalysed by fatty acid synthase subunit beta, fungi type: VDBG_01018.
8. trans-Hex-2-enoyl-[acp] <=> Hexanoyl-[acp]. Hexanoyl-[acp] + NADP+ <=> trans-Hex-2-enoyl-[acp] + NADPH + H+ (R04956, EC 2.3.1.86). Catalysed by fatty acid synthase subunit beta, fungi type: VDBG_01018.
9. Hexanoyl-[acp] + Malonyl-[acyl-carrier protein] <=> 3-Oxooctanoyl-[acp]. Hexanoyl-[acp] + Malonyl-[acyl-carrier protein] <=> 3-Oxooctanoyl-[acp] + CO2 + Acyl-carrier protein (R04957, EC 2.3.1.179, 2.3.1.86). Catalysed by fatty acid synthase subunit alpha, fungi type: VDBG_01020; 3-oxoacyl-[acyl-carrier-protein] synthase II: VDBG_08748.
10. 3-Oxooctanoyl-[acp] <=> (3R)-3-Hydroxyoctanoyl-[acyl-carrier protein]. (3R)-3-Hydroxyoctanoyl-[acyl-carrier protein] + NADP+ <=> 3-Oxooctanoyl-[acp] + NADPH + H+ (R04536, EC 1.1.1.100, 2.3.1.86). Catalysed by 3-oxoacyl-[acyl-carrier protein] reductase: VDBG_00575, VDBG_06297, VDBG_09243; fatty acid synthase subunit alpha, fungi type: VDBG_01020.
11. (3R)-3-Hydroxyoctanoyl-[acyl-carrier protein] <=> trans-Oct-2-enoyl-[acp]. (3R)-3-Hydroxyoctanoyl-[acyl-carrier protein] <=> trans-Oct-2-enoyl-[acp] + H2O (R04537, EC 2.3.1.86). Catalysed by fatty acid synthase subunit beta, fungi type: VDBG_01018.
12. trans-Oct-2-enoyl-[acp] <=> Octanoyl-[acp]. Octanoyl-[acp] + NADP+ <=> trans-Oct-2-enoyl-[acp] + NADPH + H+ (R04959, EC 2.3.1.86). Catalysed by fatty acid synthase subunit beta, fungi type: VDBG_01018.
13. Octanoyl-[acp] + Malonyl-[acyl-carrier protein] <=> 3-Oxodecanoyl-[acp]. Octanoyl-[acp] + Malonyl-[acyl-carrier protein] <=> 3-Oxodecanoyl-[acp] + CO2 + Acyl-carrier protein (R04960, EC 2.3.1.179, 2.3.1.86). Catalysed by fatty acid synthase subunit alpha, fungi type: VDBG_01020; 3-oxoacyl-[acyl-carrier-protein] synthase II: VDBG_08748.
14. 3-Oxodecanoyl-[acp] <=> (3R)-3-Hydroxydecanoyl-[acyl-carrier protein]. (3R)-3-Hydroxydecanoyl-[acyl-carrier protein] + NADP+ <=> 3-Oxodecanoyl-[acp] + NADPH (R04534, EC 1.1.1.100, 2.3.1.86). Catalysed by 3-oxoacyl-[acyl-carrier protein] reductase: VDBG_00575, VDBG_06297, VDBG_09243; fatty acid synthase subunit alpha, fungi type: VDBG_01020.
15. (3R)-3-Hydroxydecanoyl-[acyl-carrier protein] <=> trans-Dec-2-enoyl-[acp]. (3R)-3-Hydroxydecanoyl-[acyl-carrier protein] <=> trans-Dec-2-enoyl-[acp] + H2O (R04535, EC 2.3.1.86). Catalysed by fatty acid synthase subunit beta, fungi type: VDBG_01018.
16. trans-Dec-2-enoyl-[acp] <=> Decanoyl-[acp]. Decanoyl-[acp] + NADP+ <=> trans-Dec-2-enoyl-[acp] + NADPH + H+ (R04962, EC 2.3.1.86). Catalysed by fatty acid synthase subunit beta, fungi type: VDBG_01018.
17. Decanoyl-[acp] + Malonyl-[acyl-carrier protein] <=> 3-Oxododecanoyl-[acp]. Decanoyl-[acp] + Malonyl-[acyl-carrier protein] <=> 3-Oxododecanoyl-[acp] + CO2 + Acyl-carrier protein (R04963, EC 2.3.1.179, 2.3.1.86). Catalysed by fatty acid synthase subunit alpha, fungi type: VDBG_01020; 3-oxoacyl-[acyl-carrier-protein] synthase II: VDBG_08748.
18. 3-Oxododecanoyl-[acp] <=> (3R)-3-Hydroxydodecanoyl-[acyl-carrier protein]. (3R)-3-Hydroxydodecanoyl-[acyl-carrier protein] + NADP+ <=> 3-Oxododecanoyl-[acp] + NADPH + H+ (R04964, EC 1.1.1.100, 2.3.1.86). Catalysed by 3-oxoacyl-[acyl-carrier protein] reductase: VDBG_00575, VDBG_06297, VDBG_09243; fatty acid synthase subunit alpha, fungi type: VDBG_01020.
19. (3R)-3-Hydroxydodecanoyl-[acyl-carrier protein] <=> trans-Dodec-2-enoyl-[acp]. (3R)-3-Hydroxydodecanoyl-[acyl-carrier protein] <=> trans-Dodec-2-enoyl-[acp] + H2O (R04965, EC 2.3.1.86). Catalysed by fatty acid synthase subunit beta, fungi type: VDBG_01018.
20. trans-Dodec-2-enoyl-[acp] <=> Dodecanoyl-[acyl-carrier protein]. Dodecanoyl-[acyl-carrier protein] + NADP+ <=> trans-Dodec-2-enoyl-[acp] + NADPH + H+ (R04725, EC 2.3.1.86). Catalysed by fatty acid synthase subunit beta, fungi type: VDBG_01018.
21. Dodecanoyl-[acyl-carrier protein] + Malonyl-[acyl-carrier protein] <=> 3-Oxotetradecanoyl-[acp]. Dodecanoyl-[acyl-carrier protein] + Malonyl-[acyl-carrier protein] <=> 3-Oxotetradecanoyl-[acp] + CO2 + Acyl-carrier protein (R04726, EC 2.3.1.179, 2.3.1.86). Catalysed by fatty acid synthase subunit alpha, fungi type: VDBG_01020; 3-oxoacyl-[acyl-carrier-protein] synthase II: VDBG_08748.
22. 3-Oxotetradecanoyl-[acp] <=> (3R)-3-Hydroxytetradecanoyl-[acyl-carrier protein]. (3R)-3-Hydroxytetradecanoyl-[acyl-carrier protein] + NADP+ <=> 3-Oxotetradecanoyl-[acp] + NADPH + H+ (R04566, EC 1.1.1.100, 2.3.1.86). Catalysed by 3-oxoacyl-[acyl-carrier protein] reductase: VDBG_00575, VDBG_06297, VDBG_09243; fatty acid synthase subunit alpha, fungi type: VDBG_01020.
23. (3R)-3-Hydroxytetradecanoyl-[acyl-carrier protein] <=> trans-Tetradec-2-enoyl-[acp]. (3R)-3-Hydroxytetradecanoyl-[acyl-carrier protein] <=> trans-Tetradec-2-enoyl-[acp] + H2O (R04568, EC 2.3.1.86). Catalysed by fatty acid synthase subunit beta, fungi type: VDBG_01018.
24. trans-Tetradec-2-enoyl-[acp] <=> Tetradecanoyl-[acp]. Tetradecanoyl-[acp] + NADP+ <=> trans-Tetradec-2-enoyl-[acp] + NADPH + H+ (R04967, EC 2.3.1.86). Catalysed by fatty acid synthase subunit beta, fungi type: VDBG_01018.
25. Tetradecanoyl-[acp] + Malonyl-[acyl-carrier protein] <=> 3-Oxohexadecanoyl-[acp]. Tetradecanoyl-[acp] + Malonyl-[acyl-carrier protein] <=> 3-Oxohexadecanoyl-[acp] + CO2 + Acyl-carrier protein (R04968, EC 2.3.1.179, 2.3.1.86). Catalysed by fatty acid synthase subunit alpha, fungi type: VDBG_01020; 3-oxoacyl-[acyl-carrier-protein] synthase II: VDBG_08748.
26. 3-Oxohexadecanoyl-[acp] <=> (3R)-3-Hydroxypalmitoyl-[acyl-carrier protein]. (3R)-3-Hydroxypalmitoyl-[acyl-carrier protein] + NADP+ <=> 3-Oxohexadecanoyl-[acp] + NADPH + H+ (R04543, EC 1.1.1.100, 2.3.1.86). Catalysed by 3-oxoacyl-[acyl-carrier protein] reductase: VDBG_00575, VDBG_06297, VDBG_09243; fatty acid synthase subunit alpha, fungi type: VDBG_01020.
27. (3R)-3-Hydroxypalmitoyl-[acyl-carrier protein] <=> trans-Hexadec-2-enoyl-[acp]. (3R)-3-Hydroxypalmitoyl-[acyl-carrier protein] <=> trans-Hexadec-2-enoyl-[acp] + H2O (R04544, EC 2.3.1.86). Catalysed by fatty acid synthase subunit beta, fungi type: VDBG_01018.
28. trans-Hexadec-2-enoyl-[acp] <=> Hexadecanoyl-[acp]. Hexadecanoyl-[acp] + NADP+ <=> trans-Hexadec-2-enoyl-[acp] + NADPH + H+ (R04970, EC 2.3.1.86). Catalysed by fatty acid synthase subunit beta, fungi type: VDBG_01018.

[Ergocalciferol biosynthesis, FPP => ergosterol/ergocalciferol (module M00102, complete in this genome)]
1. trans,trans-Farnesyl diphosphate <=> Presqualene diphosphate. 2 trans,trans-Farnesyl diphosphate <=> Diphosphate + Presqualene diphosphate (R00702, EC 2.5.1.21). Catalysed by farnesyl-diphosphate farnesyltransferase: VDBG_07304.
2. Presqualene diphosphate <=> Squalene. Presqualene diphosphate + NADPH + H+ <=> Diphosphate + Squalene + NADP+ (R02872, EC 2.5.1.21). Catalysed by farnesyl-diphosphate farnesyltransferase: VDBG_07304.
3. Squalene <=> (S)-2,3-Epoxysqualene. Squalene + Oxygen + [Reduced NADPH---hemoprotein reductase] <=> (S)-2,3-Epoxysqualene + [Oxidized NADPH---hemoprotein reductase] + H2O (R02874, EC 1.14.14.17). Catalysed by squalene monooxygenase: VDBG_01618.
4. (S)-2,3-Epoxysqualene <=> Lanosterol (R03199, EC 5.4.99.7). Catalysed by lanosterol synthase: VDBG_01893, VDBG_07639.
5. Lanosterol <=> 4,4-Dimethyl-5alpha-cholesta-8,14,24-trien-3beta-ol. Lanosterol + 3 [Reduced NADPH---hemoprotein reductase] + 3 Oxygen <=> 4,4-Dimethyl-5alpha-cholesta-8,14,24-trien-3beta-ol + Formate + 3 [Oxidized NADPH---hemoprotein reductase] + 4 H2O (R05640, EC 1.14.14.154). Catalysed by sterol 14alpha-demethylase: VDBG_04839.
6. 4,4-Dimethyl-5alpha-cholesta-8,14,24-trien-3beta-ol <=> 14-Demethyllanosterol. 14-Demethyllanosterol + NADP+ <=> 4,4-Dimethyl-5alpha-cholesta-8,14,24-trien-3beta-ol + NADPH + H+ (R05639, EC 1.3.1.70). Catalysed by Delta14-sterol reductase: VDBG_02555.
7. 14-Demethyllanosterol <=> 4alpha-Methylzymosterol-4-carboxylate. 14-Demethyllanosterol + 6 Ferrocytochrome b5 + 3 Oxygen + 6 H+ <=> 4alpha-Methylzymosterol-4-carboxylate + 6 Ferricytochrome b5 + 4 H2O (R07509, EC 1.14.18.9). Catalysed by methylsterol monooxygenase: VDBG_05179.
8. 4alpha-Methylzymosterol-4-carboxylate <=> 3-Keto-4-methylzymosterol. 4alpha-Methylzymosterol-4-carboxylate + NADP+ <=> 3-Keto-4-methylzymosterol + NADPH + H+ + CO2 (R07494, EC 1.1.1.170). Catalysed by sterol-4alpha-carboxylate 3-dehydrogenase (decarboxylating): VDBG_04735.
9. 3-Keto-4-methylzymosterol <=> 4alpha-Methylzymosterol. 3-Keto-4-methylzymosterol + NADPH + H+ <=> 4alpha-Methylzymosterol + NADP+ (R07495, EC 1.1.1.270). Catalysed by 3-keto steroid reductase: VDBG_08048.
10. 4alpha-Methylzymosterol <=> 4alpha-Carboxy-5alpha-cholesta-8,24-dien-3beta-ol. 4alpha-Methylzymosterol + 6 Ferrocytochrome b5 + 3 Oxygen + 6 H+ <=> 4alpha-Carboxy-5alpha-cholesta-8,24-dien-3beta-ol + 6 Ferricytochrome b5 + 4 H2O (R12403, EC 1.14.18.9). Catalysed by methylsterol monooxygenase: VDBG_05179.
11. 4alpha-Carboxy-5alpha-cholesta-8,24-dien-3beta-ol <=> Zymosterone. 4alpha-Carboxy-5alpha-cholesta-8,24-dien-3beta-ol + NADP+ <=> Zymosterone + NADPH + H+ + CO2 (R12404, EC 1.1.1.170). Catalysed by sterol-4alpha-carboxylate 3-dehydrogenase (decarboxylating): VDBG_04735.
12. Zymosterone <=> Zymosterol. Zymosterone + NADPH + H+ <=> Zymosterol + NADP+ (R12405, EC 1.1.1.270). Catalysed by 3-keto steroid reductase: VDBG_08048.
13. Zymosterol <=> Fecosterol. S-Adenosyl-L-methionine + Zymosterol <=> S-Adenosyl-L-homocysteine + Fecosterol (R04427, EC 2.1.1.41). Catalysed by sterol 24-C-methyltransferase: VDBG_01914, VDBG_08910.
14. Fecosterol <=> Episterol (R07497). Catalysed by C-8 sterol isomerase: VDBG_04139.
15. Episterol <=> 5-Dehydroepisterol. Episterol + 2 Ferrocytochrome b5 + Oxygen + 2 H+ <=> 5-Dehydroepisterol + 2 Ferricytochrome b5 + 2 H2O (R07491, EC 1.14.19.20). Catalysed by Delta7-sterol 5-desaturase: VDBG_00635, VDBG_08651.
16. 5-Dehydroepisterol <=> Ergosta-5,7,22,24(28)-tetraen-3beta-ol. 5-Dehydroepisterol + NADPH + H+ + Oxygen <=> Ergosta-5,7,22,24(28)-tetraen-3beta-ol + NADP+ + 2 H2O (R07506, EC 1.14.19.41). Catalysed by sterol 22-desaturase: VDBG_00192, VDBG_00755.
17. Ergosta-5,7,22,24(28)-tetraen-3beta-ol <=> Ergosterol. Ergosterol + NADP+ <=> Ergosta-5,7,22,24(28)-tetraen-3beta-ol + NADPH + H+ (R05641, EC 1.3.1.71). Catalysed by Delta24(24(1))-sterol reductase: VDBG_00632, VDBG_07313.
18. Ergosterol <=> Vitamin D2. Ergosterol + hn <=> Vitamin D2 (R03677). Non-enzymatic.

[Pentose phosphate pathway (Pentose phosphate cycle) (module M00004, complete in this genome)]
1. beta-D-Glucose 6-phosphate <=> D-Glucono-1,5-lactone 6-phosphate. beta-D-Glucose 6-phosphate + NADP+ <=> D-Glucono-1,5-lactone 6-phosphate + NADPH + H+ (R02736, EC 1.1.1.363, 1.1.1.49). Catalysed by glucose-6-phosphate 1-dehydrogenase: VDBG_04947. Alternatively: beta-D-Glucose 6-phosphate + NAD+ <=> D-Glucono-1,5-lactone 6-phosphate + NADH + H+ (R10907, EC 1.1.1.363). Catalysed by glucose-6-phosphate 1-dehydrogenase: VDBG_04947.
2. D-Glucono-1,5-lactone 6-phosphate <=> 6-Phospho-D-gluconate. D-Glucono-1,5-lactone 6-phosphate + H2O <=> 6-Phospho-D-gluconate (R02035, EC 3.1.1.31). Catalysed by 6-phosphogluconolactonase: VDBG_08853.
3. 6-Phospho-D-gluconate <=> D-Ribulose 5-phosphate. 6-Phospho-D-gluconate + NADP+ <=> D-Ribulose 5-phosphate + CO2 + NADPH + H+ (R01528, EC 1.1.1.44). Catalysed by 6-phosphogluconate dehydrogenase: VDBG_04873. Alternatively: 6-Phospho-D-gluconate + NAD+ <=> D-Ribulose 5-phosphate + CO2 + NADH + H+ (R10221, EC 1.1.1.343). Catalysed by 6-phosphogluconate dehydrogenase: VDBG_04873.
4. D-Ribulose 5-phosphate <=> D-Xylulose 5-phosphate (R01529, EC 5.1.3.1). Catalysed by ribulose-phosphate 3-epimerase: VDBG_04444.
5. From the product of step 3: D-Ribulose 5-phosphate <=> D-Ribose 5-phosphate. D-Ribose 5-phosphate <=> D-Ribulose 5-phosphate (R01056, EC 5.3.1.6). Catalysed by ribose 5-phosphate isomerase A: VDBG_08401; ribose 5-phosphate isomerase B: VDBG_07609.
6. D-Ribose 5-phosphate + D-Xylulose 5-phosphate <=> Sedoheptulose 7-phosphate + D-Glyceraldehyde 3-phosphate. Sedoheptulose 7-phosphate + D-Glyceraldehyde 3-phosphate <=> D-Ribose 5-phosphate + D-Xylulose 5-phosphate (R01641, EC 2.2.1.1). Catalysed by transketolase: VDBG_00638.
7. Sedoheptulose 7-phosphate + D-Glyceraldehyde 3-phosphate <=> D-Erythrose 4-phosphate + D-Fructose 6-phosphate (R08575, EC 2.2.1.2). Catalysed by transaldolase: VDBG_02160, VDBG_04980.
8. D-Erythrose 4-phosphate + D-Xylulose 5-phosphate <=> D-Fructose 6-phosphate + D-Glyceraldehyde 3-phosphate. D-Fructose 6-phosphate + D-Glyceraldehyde 3-phosphate <=> D-Erythrose 4-phosphate + D-Xylulose 5-phosphate (R01067, EC 2.2.1.1). Catalysed by transketolase: VDBG_00638.
9. D-Fructose 6-phosphate <=> alpha-D-Glucose 6-phosphate. alpha-D-Glucose 6-phosphate <=> D-Fructose 6-phosphate (R13199, EC 5.3.1.9). Catalysed by glucose-6-phosphate isomerase: VDBG_01174.
10. alpha-D-Glucose 6-phosphate <=> beta-D-Glucose 6-phosphate (R02739, EC 5.1.3.15, 5.3.1.9). Catalysed by glucose-6-phosphate 1-epimerase: VDBG_07167; glucose-6-phosphate isomerase: VDBG_01174.

[Valine/isoleucine biosynthesis, pyruvate => valine / 2-oxobutanoate => isoleucine (module M00019, complete in this genome)]
1. Pyruvate <=> (S)-2-Acetolactate. (S)-2-Acetolactate + CO2 <=> 2 Pyruvate (R00226, EC 2.2.1.6). Catalysed by acetolactate synthase I/II/III large subunit: VDBG_01377; acetolactate synthase I/III small subunit: VDBG_01594.
2. (S)-2-Acetolactate <=> 3-Hydroxy-3-methyl-2-oxobutanoic acid (R05071, EC 1.1.1.86). Catalysed by ketol-acid reductoisomerase: VDBG_00302.
3. 3-Hydroxy-3-methyl-2-oxobutanoic acid => (R)-2,3-Dihydroxy-3-methylbutanoate. (R)-2,3-Dihydroxy-3-methylbutanoate + NADP+ <=> 3-Hydroxy-3-methyl-2-oxobutanoic acid + NADPH + H+ (R04440, EC 1.1.1.86). Catalysed by ketol-acid reductoisomerase: VDBG_00302.
  Alternative to steps 2-3: (S)-2-Acetolactate => (R)-2,3-Dihydroxy-3-methylbutanoate. (R)-2,3-Dihydroxy-3-methylbutanoate + NADP+ <=> (S)-2-Acetolactate + NADPH + H+ (R04439, EC 1.1.1.86). Catalysed by ketol-acid reductoisomerase: VDBG_00302.
4. (R)-2,3-Dihydroxy-3-methylbutanoate <=> 3-Methyl-2-oxobutanoic acid. (R)-2,3-Dihydroxy-3-methylbutanoate <=> 3-Methyl-2-oxobutanoic acid + H2O (R04441, EC 4.2.1.9). Catalysed by dihydroxy-acid dehydratase: VDBG_07806.
5. 3-Methyl-2-oxobutanoic acid <=> L-Valine. L-Valine + 2-Oxoglutarate <=> 3-Methyl-2-oxobutanoic acid + L-Glutamate (R01214, EC 2.6.1.42). Catalysed by branched-chain amino acid aminotransferase: VDBG_01705, VDBG_02381, VDBG_02728, VDBG_07275, VDBG_08140.
6. New starting compound: 2-Oxobutanoate <=> (S)-2-Aceto-2-hydroxybutanoate. Pyruvate + 2-Oxobutanoate <=> (S)-2-Aceto-2-hydroxybutanoate + CO2 (R08648, EC 2.2.1.6). Catalysed by acetolactate synthase I/II/III large subunit: VDBG_01377; acetolactate synthase I/III small subunit: VDBG_01594.
7. (S)-2-Aceto-2-hydroxybutanoate <=> (R)-3-Hydroxy-3-methyl-2-oxopentanoate (R05069, EC 1.1.1.86). Catalysed by ketol-acid reductoisomerase: VDBG_00302.
8. (R)-3-Hydroxy-3-methyl-2-oxopentanoate => (R)-2,3-Dihydroxy-3-methylpentanoate. (R)-2,3-Dihydroxy-3-methylpentanoate + NADP+ <=> (R)-3-Hydroxy-3-methyl-2-oxopentanoate + NADPH + H+ (R05068, EC 1.1.1.86). Catalysed by ketol-acid reductoisomerase: VDBG_00302.
9. (R)-2,3-Dihydroxy-3-methylpentanoate <=> (S)-3-Methyl-2-oxopentanoic acid. (R)-2,3-Dihydroxy-3-methylpentanoate <=> (S)-3-Methyl-2-oxopentanoic acid + H2O (R05070, EC 4.2.1.9). Catalysed by dihydroxy-acid dehydratase: VDBG_07806.
10. (S)-3-Methyl-2-oxopentanoic acid <=> L-Isoleucine. L-Isoleucine + 2-Oxoglutarate <=> (S)-3-Methyl-2-oxopentanoic acid + L-Glutamate (R02199, EC 2.6.1.42). Catalysed by branched-chain amino acid aminotransferase: VDBG_01705, VDBG_02381, VDBG_02728, VDBG_07275, VDBG_08140.

[Histidine biosynthesis, PRPP => histidine (module M00026, complete in this genome)]
1. 5-Phospho-alpha-D-ribose 1-diphosphate <=> 1-(5-Phospho-D-ribosyl)-ATP. 1-(5-Phospho-D-ribosyl)-ATP + Diphosphate <=> ATP + 5-Phospho-alpha-D-ribose 1-diphosphate (R01071, EC 2.4.2.17). Catalysed by ATP phosphoribosyltransferase: VDBG_04457.
2. 1-(5-Phospho-D-ribosyl)-ATP <=> Phosphoribosyl-AMP. 1-(5-Phospho-D-ribosyl)-ATP + H2O <=> Phosphoribosyl-AMP + Diphosphate (R04035, EC 3.6.1.31). Catalysed by phosphoribosyl-ATP pyrophosphohydrolase / phosphoribosyl-AMP cyclohydrolase / histidinol dehydrogenase: VDBG_07236.
3. Phosphoribosyl-AMP <=> 5-(5-Phospho-D-ribosylaminoformimino)-1-(5-phosphoribosyl)-imidazole-4-carboxamide. Phosphoribosyl-AMP + H2O <=> 5-(5-Phospho-D-ribosylaminoformimino)-1-(5-phosphoribosyl)-imidazole-4-carboxamide (R04037, EC 3.5.4.19). Catalysed by phosphoribosyl-ATP pyrophosphohydrolase / phosphoribosyl-AMP cyclohydrolase / histidinol dehydrogenase: VDBG_07236.
4. 5-(5-Phospho-D-ribosylaminoformimino)-1-(5-phosphoribosyl)-imidazole-4-carboxamide <=> N-(5'-Phospho-D-1'-ribulosylformimino)-5-amino-1-(5''-phospho-D-ribosyl)-4-imidazolecarboxamide (R04640, EC 5.3.1.16). Catalysed by phosphoribosylformimino-5-aminoimidazole carboxamide ribotide isomerase: VDBG_08889.
5. N-(5'-Phospho-D-1'-ribulosylformimino)-5-amino-1-(5''-phospho-D-ribosyl)-4-imidazolecarboxamide <=> D-erythro-1-(Imidazol-4-yl)glycerol 3-phosphate. N-(5'-Phospho-D-1'-ribulosylformimino)-5-amino-1-(5''-phospho-D-ribosyl)-4-imidazolecarboxamide + L-Glutamine <=> D-erythro-1-(Imidazol-4-yl)glycerol 3-phosphate + 1-(5'-Phosphoribosyl)-5-amino-4-imidazolecarboxamide + L-Glutamate (R04558, EC 4.3.2.10). Catalysed by imidazole glycerol-phosphate synthase: VDBG_00410.
6. D-erythro-1-(Imidazol-4-yl)glycerol 3-phosphate <=> 3-(Imidazol-4-yl)-2-oxopropyl phosphate. D-erythro-1-(Imidazol-4-yl)glycerol 3-phosphate <=> 3-(Imidazol-4-yl)-2-oxopropyl phosphate + H2O (R03457, EC 4.2.1.19). Catalysed by imidazoleglycerol-phosphate dehydratase: VDBG_00200.
7. 3-(Imidazol-4-yl)-2-oxopropyl phosphate <=> L-Histidinol phosphate. L-Histidinol phosphate + 2-Oxoglutarate <=> 3-(Imidazol-4-yl)-2-oxopropyl phosphate + L-Glutamate (R03243, EC 2.6.1.9). Catalysed by histidinol-phosphate aminotransferase: VDBG_00987.
8. L-Histidinol phosphate <=> L-Histidinol. L-Histidinol phosphate + H2O <=> L-Histidinol + Orthophosphate (R03013, EC 3.1.3.15). Catalysed by histidinol-phosphatase (PHP family): VDBG_08243.
9. L-Histidinol <=> L-Histidinal. L-Histidinol + NAD+ <=> L-Histidinal + NADH + H+ (R03012, EC 1.1.1.23). Catalysed by phosphoribosyl-ATP pyrophosphohydrolase / phosphoribosyl-AMP cyclohydrolase / histidinol dehydrogenase: VDBG_07236.
10. L-Histidinal <=> L-Histidine. L-Histidinal + H2O + NAD+ <=> L-Histidine + NADH + H+ (R01163, EC 1.1.1.23). Catalysed by phosphoribosyl-ATP pyrophosphohydrolase / phosphoribosyl-AMP cyclohydrolase / histidinol dehydrogenase: VDBG_07236.

[Lysine biosynthesis, AAA pathway, 2-oxoglutarate => 2-aminoadipate => lysine (module M00030, complete in this genome)]
1. 2-Oxoglutarate + Acetyl-CoA <=> (R)-2-Hydroxybutane-1,2,4-tricarboxylate. Acetyl-CoA + H2O + 2-Oxoglutarate <=> (R)-2-Hydroxybutane-1,2,4-tricarboxylate + CoA (R00271, EC 2.3.3.14). Catalysed by homocitrate synthase: VDBG_04044, VDBG_07402.
2. (R)-2-Hydroxybutane-1,2,4-tricarboxylate <=> (Z)-But-1-ene-1,2,4-tricarboxylate. (R)-2-Hydroxybutane-1,2,4-tricarboxylate <=> (Z)-But-1-ene-1,2,4-tricarboxylate + H2O (R03444, EC 4.2.1.-). Catalysed by homoaconitase: VDBG_00671.
3. (Z)-But-1-ene-1,2,4-tricarboxylate <=> Homoisocitrate. Homoisocitrate <=> (Z)-But-1-ene-1,2,4-tricarboxylate + H2O (R04371, EC 4.2.1.36). Catalysed by homoaconitate hydratase: VDBG_00257.
4. Homoisocitrate <=> 2-Oxoadipate. Homoisocitrate + NAD+ <=> 2-Oxoadipate + CO2 + NADH + H+ (R01934, EC 1.1.1.87). Catalysed by homoisocitrate dehydrogenase: VDBG_03889.
5. 2-Oxoadipate <=> L-2-Aminoadipate. L-2-Aminoadipate + 2-Oxoglutarate <=> 2-Oxoadipate + L-Glutamate (R01939, EC 2.6.1.39). Catalysed by aromatic amino acid aminotransferase I / 2-aminoadipate transaminase: VDBG_04940.
6. L-2-Aminoadipate <=> L-2-Aminoadipate adenylate. L-2-Aminoadipate + ATP <=> L-2-Aminoadipate adenylate + Diphosphate (R03098, EC 1.2.1.95). Catalysed by L-2-aminoadipate reductase: VDBG_05463.
7. L-2-Aminoadipate adenylate <=> alpha-Aminoadipoyl-S-acyl enzyme. L-2-Aminoadipate adenylate + Holo-Lys2 <=> alpha-Aminoadipoyl-S-acyl enzyme + AMP (R04863, EC 1.2.1.95). Catalysed by L-2-aminoadipate reductase: VDBG_05463.
8. alpha-Aminoadipoyl-S-acyl enzyme <=> L-2-Aminoadipate 6-semialdehyde. alpha-Aminoadipoyl-S-acyl enzyme + NADPH + H+ <=> L-2-Aminoadipate 6-semialdehyde + Holo-Lys2 + NADP+ (R04390, EC 1.2.1.95). Catalysed by L-2-aminoadipate reductase: VDBG_05463.
9. L-2-Aminoadipate 6-semialdehyde <=> N6-(L-1,3-Dicarboxypropyl)-L-lysine. N6-(L-1,3-Dicarboxypropyl)-L-lysine + NADP+ + H2O <=> L-Glutamate + L-2-Aminoadipate 6-semialdehyde + NADPH + H+ (R02315, EC 1.5.1.10). Catalysed by saccharopine dehydrogenase (NADP+, L-glutamate forming): VDBG_04207.
10. N6-(L-1,3-Dicarboxypropyl)-L-lysine <=> L-Lysine. N6-(L-1,3-Dicarboxypropyl)-L-lysine + NAD+ + H2O <=> L-Lysine + 2-Oxoglutarate + NADH + H+ (R00715, EC 1.5.1.7). Catalysed by saccharopine dehydrogenase (NAD+, L-lysine forming): VDBG_07364.

[Glycolysis (Embden-Meyerhof pathway), glucose => pyruvate (module M00001, complete in this genome)]
1. alpha-D-Glucose <=> alpha-D-Glucose 6-phosphate. ATP + alpha-D-Glucose <=> ADP + alpha-D-Glucose 6-phosphate (R01786, EC 2.7.1.1). Catalysed by hexokinase: VDBG_01639, VDBG_04542, VDBG_08000, VDBG_09876.
2. alpha-D-Glucose 6-phosphate <=> D-Fructose 6-phosphate. Reaction R13199 (VDBG_01174), as in step 9 of module M00004.
3. D-Fructose 6-phosphate <=> D-Fructose 1,6-bisphosphate. ATP + D-Fructose 6-phosphate <=> ADP + D-Fructose 1,6-bisphosphate (R00756, EC 2.7.1.11). Catalysed by 6-phosphofructokinase 1: VDBG_01664.
4. D-Fructose 1,6-bisphosphate <=> Glycerone phosphate + D-Glyceraldehyde 3-phosphate (R01068, EC 4.1.2.13). Catalysed by fructose-bisphosphate aldolase, class II: VDBG_05624, VDBG_09270.
5. Glycerone phosphate <=> D-Glyceraldehyde 3-phosphate. D-Glyceraldehyde 3-phosphate <=> Glycerone phosphate (R01015, EC 5.3.1.1). Catalysed by triosephosphate isomerase (TIM): VDBG_06828, VDBG_07611.
6. D-Glyceraldehyde 3-phosphate <=> 3-Phospho-D-glyceroyl phosphate. D-Glyceraldehyde 3-phosphate + Orthophosphate + NAD+ <=> 3-Phospho-D-glyceroyl phosphate + NADH + H+ (R01061, EC 1.2.1.12). Catalysed by glyceraldehyde 3-phosphate dehydrogenase (phosphorylating): VDBG_05192.
7. 3-Phospho-D-glyceroyl phosphate <=> 3-Phospho-D-glycerate. ATP + 3-Phospho-D-glycerate <=> ADP + 3-Phospho-D-glyceroyl phosphate (R01512, EC 2.7.2.3). Catalysed by phosphoglycerate kinase: VDBG_01442.
8. 3-Phospho-D-glycerate <=> 2-Phospho-D-glycerate. 2-Phospho-D-glycerate <=> 3-Phospho-D-glycerate (R01518, EC 5.4.2.12). Catalysed by 2,3-bisphosphoglycerate-independent phosphoglycerate mutase: VDBG_03622.
9. 2-Phospho-D-glycerate <=> Phosphoenolpyruvate. 2-Phospho-D-glycerate <=> Phosphoenolpyruvate + H2O (R00658, EC 4.2.1.11). Catalysed by enolase 1/2/3: VDBG_05867.
10. Phosphoenolpyruvate <=> Pyruvate. ATP + Pyruvate <=> ADP + Phosphoenolpyruvate (R00200, EC 2.7.1.40). Catalysed by pyruvate kinase: VDBG_03977.

[Deoxyribonucleotide biosynthesis, ADP/GDP/CDP/UDP => dATP/dGTP/dCTP/dUTP (module M00053, complete in this genome)]
1. ADP <=> dADP. dADP + Thioredoxin disulfide + H2O <=> Thioredoxin + ADP (R02017, EC 1.17.4.1). Catalysed by ribonucleoside-diphosphate reductase subunit M1: VDBG_01511; ribonucleoside-diphosphate reductase subunit M2: VDBG_06996.
2. dADP <=> dATP. ATP + dADP <=> ADP + dATP (R01137, EC 2.7.4.6). Catalysed by nucleoside-diphosphate kinase: VDBG_07668.
3. New starting compound: GDP <=> dGDP. dGDP + Thioredoxin disulfide + H2O <=> GDP + Thioredoxin (R02019, EC 1.17.4.1). Catalysed by ribonucleoside-diphosphate reductase subunit M1: VDBG_01511; ribonucleoside-diphosphate reductase subunit M2: VDBG_06996.
4. dGDP <=> dGTP. ATP + dGDP <=> ADP + dGTP (R01857, EC 2.7.4.6). Catalysed by nucleoside-diphosphate kinase: VDBG_07668.
5. New starting compound: CDP <=> dCDP. dCDP + Thioredoxin disulfide + H2O <=> Thioredoxin + CDP (R02024, EC 1.17.4.1). Catalysed by ribonucleoside-diphosphate reductase subunit M1: VDBG_01511; ribonucleoside-diphosphate reductase subunit M2: VDBG_06996.
6. dCDP <=> dCTP. ATP + dCDP <=> ADP + dCTP (R02326, EC 2.7.4.6). Catalysed by nucleoside-diphosphate kinase: VDBG_07668.
7. New starting compound: UDP <=> dUDP. dUDP + Thioredoxin disulfide + H2O <=> Thioredoxin + UDP (R02018, EC 1.17.4.1). Catalysed by ribonucleoside-diphosphate reductase subunit M1: VDBG_01511; ribonucleoside-diphosphate reductase subunit M2: VDBG_06996.
8. dUDP <=> dUTP. ATP + dUDP <=> ADP + dUTP (R02331, EC 2.7.4.6). Catalysed by nucleoside-diphosphate kinase: VDBG_07668.

[Citrate cycle, first carbon oxidation, oxaloacetate => 2-oxoglutarate (module M00010, complete in this genome)]
1. Oxaloacetate + Acetyl-CoA <=> Citrate. Citrate + CoA <=> Acetyl-CoA + H2O + Oxaloacetate (R00351, EC 2.3.3.1). Catalysed by citrate synthase: VDBG_03035.
2. Citrate <=> Isocitrate. Citrate <=> cis-Aconitate + H2O (R01325, EC 4.2.1.3). Catalysed by aconitate hydratase: VDBG_07434, VDBG_07685. Then: Isocitrate <=> cis-Aconitate + H2O (R01900, EC 4.2.1.3). Catalysed by aconitate hydratase: VDBG_07434, VDBG_07685. Alternatively: Citrate <=> Isocitrate (R01324, EC 4.2.1.3). Catalysed by aconitate hydratase: VDBG_07434, VDBG_07685.
3. Isocitrate <=> 2-Oxoglutarate. Isocitrate + NADP+ <=> Oxalosuccinate + NADPH + H+ (R01899, EC 1.1.1.42). Catalysed by isocitrate dehydrogenase: VDBG_00491. Then: Oxalosuccinate <=> 2-Oxoglutarate + CO2 (R00268, EC 1.1.1.42). Catalysed by isocitrate dehydrogenase: VDBG_00491. Alternatively: Isocitrate + NADP+ <=> 2-Oxoglutarate + CO2 + NADPH + H+ (R00267, EC 1.1.1.42). Catalysed by isocitrate dehydrogenase: VDBG_00491. Alternatively: Isocitrate + NAD+ <=> 2-Oxoglutarate + CO2 + NADH + H+ (R00709, EC 1.1.1.41). Catalysed by isocitrate dehydrogenase (NAD+): VDBG_00840, VDBG_02401.

[C5 isoprenoid biosynthesis, mevalonate pathway (module M00095, complete in this genome)]
1. Acetyl-CoA <=> Acetoacetyl-CoA. 2 Acetyl-CoA <=> CoA + Acetoacetyl-CoA (R00238, EC 2.3.1.16, 2.3.1.9). Catalysed by acetyl-CoA C-acetyltransferase: VDBG_03737, VDBG_04354; acetyl-CoA acyltransferase 1: VDBG_08135, VDBG_08481, VDBG_09625.
2. Acetoacetyl-CoA + Acetyl-CoA <=> (S)-3-Hydroxy-3-methylglutaryl-CoA. (S)-3-Hydroxy-3-methylglutaryl-CoA + CoA <=> Acetyl-CoA + H2O + Acetoacetyl-CoA (R01978, EC 2.3.3.10). Catalysed by hydroxymethylglutaryl-CoA synthase: VDBG_08198.
3. (S)-3-Hydroxy-3-methylglutaryl-CoA <=> (R)-Mevalonate. (R)-Mevalonate + CoA + 2 NADP+ <=> (S)-3-Hydroxy-3-methylglutaryl-CoA + 2 NADPH + 2 H+ (R02082, EC 1.1.1.34). Catalysed by hydroxymethylglutaryl-CoA reductase (NADPH): VDBG_09884.
4. (R)-Mevalonate <=> (R)-5-Phosphomevalonate. ATP + (R)-Mevalonate <=> ADP + (R)-5-Phosphomevalonate (R02245, EC 2.7.1.36). Catalysed by mevalonate kinase: VDBG_03370.
5. (R)-5-Phosphomevalonate <=> (R)-5-Diphosphomevalonate. ATP + (R)-5-Phosphomevalonate <=> ADP + (R)-5-Diphosphomevalonate (R03245, EC 2.7.4.2). Catalysed by phosphomevalonate kinase: VDBG_08390.
6. (R)-5-Diphosphomevalonate <=> Isopentenyl diphosphate. ATP + (R)-5-Diphosphomevalonate <=> ADP + Orthophosphate + Isopentenyl diphosphate + CO2 (R01121, EC 4.1.1.33). Catalysed by diphosphomevalonate decarboxylase: VDBG_02883.
7. Isopentenyl diphosphate <=> Dimethylallyl diphosphate (R01123, EC 5.3.3.2). Catalysed by isopentenyl-diphosphate Delta-isomerase: VDBG_08297.

[Tryptophan biosynthesis, chorismate => tryptophan (module M00023, complete in this genome)]
1. Chorismate <=> Anthranilate. Chorismate + Ammonia <=> Anthranilate + Pyruvate + H2O (R00985, EC 4.1.3.27). Catalysed by anthranilate synthase component I: VDBG_05398; anthranilate synthase / indole-3-glycerol phosphate synthase / phosphoribosylanthranilate isomerase: VDBG_06681. Alternatively: Chorismate + L-Glutamine <=> Anthranilate + Pyruvate + L-Glutamate (R00986, EC 4.1.3.27). Catalysed by anthranilate synthase component I: VDBG_05398; anthranilate synthase / indole-3-glycerol phosphate synthase / phosphoribosylanthranilate isomerase: VDBG_06681.
2. Anthranilate <=> N-(5-Phospho-D-ribosyl)anthranilate. N-(5-Phospho-D-ribosyl)anthranilate + Diphosphate <=> Anthranilate + 5-Phospho-alpha-D-ribose 1-diphosphate (R01073, EC 2.4.2.18). Catalysed by anthranilate phosphoribosyltransferase: VDBG_01426.
3. N-(5-Phospho-D-ribosyl)anthranilate <=> 1-(2-Carboxyphenylamino)-1-deoxy-D-ribulose 5-phosphate (R03509, EC 5.3.1.24). Catalysed by anthranilate synthase / indole-3-glycerol phosphate synthase / phosphoribosylanthranilate isomerase: VDBG_06681.
